One subsystem of draft (petemeng/metagenomics-best-practices), a genome-scale metabolic model of an organism or community that the file does not name: 13 reactions and 16 genes.
The model file names no subsystems; reactions are grouped by the subsystem or pathway that their identifiers have in BiGG, VMH, KEGG or MetaCyc, so a group may be only a fragment of its pathway.

1. Enolase, EC 4.2.1.11
   D-Glycerate 2-phosphate <=> H2O + Phosphoenolpyruvate  (cytosol)
   Genes: TRUNC_070__k141_16170_6

2. Pyruvate kinase, EC 2.7.1.40
   ADP + H+ + Phosphoenolpyruvate => ATP + Pyruvate  (cytosol)
   Genes: TRUNC_070__k141_45374_20 or TRUNC_070__k141_55353_15

3. Pyruvate dehydrogenase, EC 1.2.1.51, 1.2.4.1, 1.8.1.4, 2.3.1.12
   CoA + NAD+ + Pyruvate => Acetyl-CoA + CO2 + NADH  (cytosol)
   Genes: TRUNC_070__k141_31077_37 or TRUNC_070__k141_38696_35 or (TRUNC_070__k141_22112_46 and TRUNC_070__k141_31077_37) or (TRUNC_070__k141_31077_38 and TRUNC_070__k141_38696_35) or (TRUNC_070__k141_31077_37 and TRUNC_070__k141_31077_38 and TRUNC_070__k141_38696_35)

4. Aldose 1-epimerase (glucose)
   D-Glucose (glc__bD_c) <=> D-Glucose (glc__D_c)  (cytosol)

5. Hexokinase (D-glucose:ATP), EC 2.7.1.1, 2.7.1.2
   ATP + D-Glucose => ADP + D-Glucose 6-phosphate + H+  (cytosol)
   Genes: TRUNC_070__k141_12914_18

6. Glucose-6-phosphate isomerase, EC 5.3.1.9
   D-Glucose 6-phosphate <=> D-Fructose 6-phosphate  (cytosol)
   Genes: TRUNC_070__k141_56029_10

7. Phosphofructokinase, EC 2.7.1.11
   ATP + D-Fructose 6-phosphate => ADP + D-Fructose 1,6-bisphosphate + H+  (cytosol)
   Genes: TRUNC_070__k141_52732_3

8. Fructose-bisphosphate aldolase, EC 4.1.2.13
   D-Fructose 1,6-bisphosphate <=> Dihydroxyacetone phosphate + Glyceraldehyde 3-phosphate  (cytosol)
   Genes: TRUNC_070__k141_55353_16

9. Glyceraldehyde-3-phosphate dehydrogenase, EC 1.2.1.12, 1.2.1.59
   Glyceraldehyde 3-phosphate + NAD+ + Phosphate <=> 3-Phospho-D-glyceroyl phosphate + H+ + NADH  (cytosol)
   Genes: TRUNC_070__k141_55353_13

10. Phosphoglycerate kinase, EC 2.7.2.3
   3-Phospho-D-glycerate + ATP <=> 3-Phospho-D-glyceroyl phosphate + ADP  (cytosol)
   Genes: TRUNC_070__k141_55353_14

11. Fructose-bisphosphatase, EC 3.1.3.11
   D-Fructose 1,6-bisphosphate + H2O => D-Fructose 6-phosphate + Phosphate  (cytosol)
   Genes: TRUNC_070__k141_49171_10

12. Glycine-cleavage complex, EC 1.8.1.4
   Dihydrolipolprotein H2S2X + NAD+ => H+ + Lipoylprotein S2X + NADH  (cytosol)
   Genes: TRUNC_070__k141_21507_100 and TRUNC_070__k141_21507_101

13. Glucokinase
   ATP + D-Glucose => ADP + Beta D glucose 6 phosphate + H+  (cytosol)
   Genes: TRUNC_070__k141_12914_18

Subsystem: Glycolysis / Gluconeogenesis